Cardiolipin Biosynthesis CL(15:0/19:0/a-21:0/24:0) (SMP0222083)

Organism: Homo sapiens
Category: Metabolite Pathway / Metabolic

Summary
Cardiolipin (CL) is an important component of the inner mitochondrial membrane where it constitutes about 20% of the total lipid composition. It is essential for the optimal function of numerous enzymes that are involved in mitochondrial energy metabolism (Wikipedia). Cardiolipin biosynthesis occurs mainly in the mitochondria, but there also exists an alternative synthesis route for CDP-diacylglycerol that takes place in the endoplasmic reticulum. This second route may supplement this pathway. All membrane-localized enzymes are coloured dark green in the image. First, dihydroxyacetone phosphate (or glycerone phosphate) from glycolysis is used by the cytosolic enzyme glycerol-3-phosphate dehydrogenase [NAD(+)] to synthesize sn-glycerol 3-phosphate. Second, the mitochondrial outer membrane enzyme glycerol-3-phosphate acyltransferase esterifies an acyl-group to the sn-1 position of sn-glycerol 3-phosphate to form 1-acyl-sn-glycerol 3-phosphate (lysophosphatidic acid or LPA). Third, the enzyme 1-acyl-sn-glycerol-3-phosphate acyltransferase converts LPA into phosphatidic acid (PA or 1,2-diacyl-sn-glycerol 3-phosphate) by esterifying an acyl-group to the sn-2 position of the glycerol backbone. PA is then transferred to the inner mitochondrial membrane to continue cardiolipin synthesis. Fourth, magnesium-dependent phosphatidate cytidylyltransferase catalyzes the conversion of PA into CDP-diacylglycerol. Fifth, CDP-diacylglycerol--glycerol-3-phosphate 3-phosphatidyltransferase synthesizes phosphatidylglycerophosphate (PGP). Sixth, phosphatidylglycerophosphatase and protein-tyrosine phosphatase dephosphorylates PGP to form phosphatidylglycerol (PG). Last, cardiolipin synthase catalyzes the synthesis of cardiolipin by transferring a phosphatidyl group from a second CDP-diacylglycerol to PG. It requires a divalent metal cation cofactor.

Proteins
Glycerol-3-phosphate dehydrogenase [NAD(+)], cytoplasmic (GPD1, P21695); 1-Acyl-sn-glycerol-3-phosphate acyltransferase epsilon (AGPAT5, Q9NUQ2); Phosphatidate cytidylyltransferase 2 (CDS2, O95674); CDP-diacylglycerol--glycerol-3-phosphate 3-phosphatidyltransferase, mitochondrial (PGS1, Q32NB8); Phosphatidylglycerophosphatase and protein-tyrosine phosphatase 1 (PTPMT1, Q8WUK0); Cardiolipin synthase (CRLS1, Q9UJA2); Glycerol-3-phosphate acyltransferase

Genes in the diagram
GPAM

Metabolites
CDP-DG(15:0/15:0); Coenzyme A; Cytidine monophosphate; Cytidine triphosphate; Dihydroxyacetone phosphate; Glycerol 3-phosphate; Hydrogen Ion; LysoPA(15:0/0:0); NAD; NADH; Oleoyl-CoA; PA(15:0/15:0); PG(16:0/16:0); PGP(15:0/15:0); Phosphate; Pyrophosphate; Tetradecanoyl-CoA ; Water

Reactions among these elements
1. Dihydroxyacetone phosphate + NADH => Glycerol 3-phosphate + NAD; catalyst: Glycerol-3-phosphate dehydrogenase [NAD(+)], cytoplasmic (GPD1)
2. CDP-DG(15:0/15:0) + Glycerol 3-phosphate => PGP(15:0/15:0) + Cytidine monophosphate; catalyst: CDP-diacylglycerol--glycerol-3-phosphate 3-phosphatidyltransferase, mitochondrial

References
PMID 16678169, PMID 21173190, PMID 22409430, PMID 16460752, PMID 24549054, PMID 7772607, PMID 14702039, PMID 17974005